One subsystem of Path2Models BMID000000141512, a genome-scale metabolic model of Sphingopyxis alaskensis (strain DSM 13593 / LMG 18877 / RB2256): 15 reactions and 15 genes.
The model assigns no subsystems; reactions are grouped by the KEGG pathway of their KEGG reaction, so a group may be only a fragment of its pathway. Arrows are two-way because the pipeline did not curate directions.

1. D-fructose-1,6-bisphosphate D-glyceraldehyde-3-phosphate-lyase (glycerone-phosphate-forming), EC 4.1.2.13
   D-fructofuranose 1,6-bisphosphate(4-) ⇌ D-glyceraldehyde 3-phosphate + glycerone phosphate  (intracellular)
   Genes: Sala_1317 or MetaCyc_GHHY_1327_MONOMER

2. D-glyceraldehyde-3-phosphate aldose-ketose-isomerase, EC 5.3.1.1
   glycerone phosphate ⇌ D-glyceraldehyde 3-phosphate  (intracellular)
   Genes: Sala_1172 or MetaCyc_GHHY_1179_MONOMER

3. D-Fructose 1-phosphate D-glyceraldehyde-3-phosphate-lyase, EC 4.1.2.13
   D-glyceraldehyde + glycerone phosphate ⇌ D-fructofuranose 1-phosphate(2-)  (intracellular)
   Genes: Sala_1317 or MetaCyc_GHHY_1327_MONOMER

4. D-Fructose-1,6-bisphosphate 1-phosphohydrolase, EC 3.1.3.11
   H2O + D-fructofuranose 1,6-bisphosphate(4-) ⇌ beta-D-fructofuranose 6-phosphate(2-) + phosphate  (intracellular)
   Genes: Sala_2107 or MetaCyc_GHHY_2138_MONOMER

5. D-mannose-6-phosphate aldose-ketose-isomerase, EC 5.3.1.8
   beta-D-fructofuranose 6-phosphate(2-) ⇌ D-mannopyranose 6-phosphate(2-)  (intracellular)
   Genes: Sala_1592 or Sala_1593

6. Protein-N(pai)-phosphohistidine:sugar N(pai)-phosphotransferase, EC 2.7.1.69
   2 H(+) + D-mannopyranose 6-phosphate(2-) + Protein histidine ⇌ D-mannopyranose + Protein N(pi)-phospho-L-histidine  (intracellular)
   Genes: Sala_2051

7. ATP:D-mannose 6-phosphotransferase, EC 2.7.1.1, 2.7.1.7
   H(+) + D-mannopyranose 6-phosphate(2-) + ADP ⇌ D-mannopyranose + ATP  (intracellular)
   Genes: Sala_2051

8. D-mannose 6-phosphate 1,6-phosphomutase, EC 5.4.2.8
   alpha-D-mannose 1-phosphate(2-) ⇌ D-mannopyranose 6-phosphate(2-)  (intracellular)
   Genes: Sala_3001 or MetaCyc_GHHY_3043_MONOMER

9. ATP:D-fructose-6-phosphate 1-phosphotransferase, EC 2.7.1.11
   H(+) + D-fructofuranose 1,6-bisphosphate(4-) + ADP ⇌ ATP + beta-D-fructofuranose 6-phosphate(2-)  (intracellular)
   Genes: Sala_2107

10. diphosphate:D-fructose-6-phosphate 1-phosphotransferase, EC 2.7.1.90
   H(+) + D-fructofuranose 1,6-bisphosphate(4-) + phosphate ⇌ diphosphate(3-) + beta-D-fructofuranose 6-phosphate(2-)  (intracellular)
   Genes: Sala_2107

11. GTP:alpha-D-mannose-1-phosphate guanylyltransferase, EC 2.7.7.13
   H(+) + GTP + alpha-D-mannose 1-phosphate(2-) ⇌ diphosphate(3-) + GDP-alpha-D-mannose  (intracellular)
   Genes: Sala_0159 or Sala_1593

12. GDP:D-mannose-1-phosphate guanylyltransferase, EC 2.7.7.22
   H(+) + GDP-alpha-D-mannose + phosphate ⇌ H(+) + GDP(2-) + alpha-D-mannose 1-phosphate(2-)  (intracellular)
   Genes: Sala_0159 or Sala_1593 or MetaCyc_GHHY_1612_MONOMER

13. GDP-D-mannose:NAD+ 6-oxidoreductase, EC 1.1.1.132
   H2O + 2 NAD(+) + GDP-alpha-D-mannose ⇌ 3 H(+) + 2 NADH(2-) + GDP-D-mannuronate  (intracellular)
   Genes: MetaCyc_GHHY_1610_MONOMER

14. R03234, EC 1.1.1.-
   H(+) + NADPH + L-sorbose 1-phosphate ⇌ D-glucitol 6-phosphate + NADP(+)  (intracellular)
   Genes: Sala_0153

15. R02438
   L-rhamnofuranose ⇌ L-rhamnopyranose  (intracellular)

Genes: Sala_1317, MetaCyc_GHHY_1327_MONOMER, Sala_1172, MetaCyc_GHHY_1179_MONOMER, Sala_2107, MetaCyc_GHHY_2138_MONOMER, Sala_2051, Sala_1592, Sala_1593, Sala_3001, MetaCyc_GHHY_3043_MONOMER, Sala_0159, Sala_0153, MetaCyc_GHHY_1612_MONOMER, MetaCyc_GHHY_1610_MONOMER

Subsystem: Fructose and mannose metabolism